Phenylalanine metabolism in Streptococcus agalactiae BSU133
Subsystem of AGORA2 Streptococcus agalactiae BSU133, a genome-scale metabolic model of Streptococcus agalactiae BSU133, version 2.01. It holds 12 reactions and 16 genes.

1. 3-deoxy-D-arabino-heptulosonate 7-phosphate synthetase (DDPA), EC 4.1.2.15
   D-Erythrose 4-phosphate + H2O + Phosphoenolpyruvate -> 2-Dehydro-3-deoxy-D-arabino-heptonate 7-phosphate + phosphate  (cytosol)
   Genes: SAG0103_RS111660 and unknown genes
   MetaNetX MNXR1486

2. 3-dehydroquinate synthase (DHQS), EC 4.2.3.4
   2-Dehydro-3-deoxy-D-arabino-heptonate 7-phosphate -> 3-Dehydroquinate + phosphate  (cytosol)
   Genes: SAG0103_RS115950 or WP_001195726.1
   MetaNetX MNXR1594

3. 3-dehydroquinate dehydratase, irreversible (DHQTi), EC 4.2.1.10
   3-Dehydroquinate -> 3-Dehydroshikimate + H2O  (cytosol)
   Genes: SAG0103_RS115955
   MetaNetX MNXR55233

4. shikimate dehydrogenase (SHK3Dr), EC 1.1.1.25
   3-Dehydroshikimate + H+ + NADPH <-> NADP+ + Shikimate  (cytosol)
   Genes: SAG0103_RS111630 or WP_001086864.1
   MetaNetX MNXR55917

5. shikimate kinase (SHKK), EC 2.7.1.71
   ATP + Shikimate -> ADP + H+ + Shikimate 5-phosphate  (cytosol)
   Genes: 1105233.3.1401_1.peg
   MetaNetX MNXR4842

6. 3-phosphoshikimate 1-carboxyvinyltransferase (PSCVT), EC 2.5.1.19
   Phosphoenolpyruvate + Shikimate 5-phosphate <-> 5-O-(1-Carboxyvinyl)-3-phosphoshikimate + phosphate  (cytosol)
   Genes: 1105233.3.1400_6.peg
   MetaNetX MNXR4464

7. chorismate synthase (CHORS), EC 4.2.3.5
   5-O-(1-Carboxyvinyl)-3-phosphoshikimate -> chorismate + phosphate  (cytosol)
   Genes: 1105233.3.955.peg
   MetaNetX MNXR1160

8. chorismate mutase (CHORM), EC 5.4.99.5
   chorismate -> Prephenate  (cytosol)
   Genes: 1105233.3.103_10.peg or 1105233.3.1374_10.peg
   MetaNetX MNXR1159

9. L-arogenate:2-oxoglutarate aminotransferase (LARGNAT), EC 2.6.1.57
   L-Arogenate + Oxaloacetate <-> L-aspartate + Prephenate  (cytosol)
   Genes: 1105233.3.1250_18.peg or 1105233.3.1360_21.peg
   MetaNetX MNXR8691

10. 3,4-Dihydroxy-L-phenylalanine:2-oxoglutarate aminotransferase (DHPHEOGAT)
   2 L-dopa + 2 2-Oxoglutarate <-> 2 3-(4-hydroxyphenyl)pyruvate + 2 L-glutamate + O2  (cytosol)
   Genes: serC

11. Phenylalanine Transaminase (PHETA1), EC 2.6.1.1, 2.6.1.42, 2.6.1.5, 2.6.1.57, 2.6.1.58, 2.6.1.9
   2-Oxoglutarate + L-phenylalanine <-> L-glutamate + keto-phenylpyruvate  (cytosol)
   Genes: 1105233.3.1250_18.peg or 1105233.3.1360_21.peg
   Rhea 25155; KEGG R00694; MetaNetX MNXR102631

12. L-Phenylalanine Carboxy-Lyase (PHYCBOXL), EC 4.1.1.28, 4.1.1.53
   H+ + L-phenylalanine -> CO2 + 2-phenylethanamine  (cytosol)
   Genes: WP_000019267.1 or SAG0103_RS113250
   Rhea 19720; KEGG R00699; MetaNetX MNXR102650

Genes: 1105233.3.103_10.peg, 1105233.3.1374_10.peg, 1105233.3.955.peg, SAG0103_RS111660, serC, SAG0103_RS115950, WP_001195726.1, SAG0103_RS115955, 1105233.3.1250_18.peg, 1105233.3.1360_21.peg, WP_000019267.1, SAG0103_RS113250, 1105233.3.1400_6.peg, SAG0103_RS111630, WP_001086864.1, 1105233.3.1401_1.peg